Pyruvate metabolism in Rickettsia prowazekii (strain Madrid E)
Subsystem of Path2Models BMID000000140207, a genome-scale metabolic model of Rickettsia prowazekii (strain Madrid E). It holds 18 reactions and 19 genes.
The model assigns no subsystems; reactions are grouped by the KEGG pathway of their KEGG reaction, so a group may be only a fragment of its pathway. Arrows are two-way because the pipeline did not curate directions.

reaction | equation | compartment | EC | gene rule | PMID
Acetyl-CoA:acetyl-CoA C-acetyltransferase | CoA + acetoacetyl-CoA(4-) <=> 2 acetyl-CoA(4-) | intracellular | 2.3.1.16, 2.3.1.9 | RP737 | -
acetyl-CoA:enzyme N6-(dihydrolipoyl)lysine S-acetyltransferase | dihydrolipoylprotein + acetyl-CoA(4-) <=> CoA + [Dihydrolipoyllysine-residue acetyltransferase] S-acetyldihydrolipoyllysine | intracellular | 2.3.1.12 | RP530 or RP261 or RP262 or RP460 or RP805 | -
R03270 | H(+) + [Dihydrolipoyllysine-residue acetyltransferase] S-acetyldihydrolipoyllysine + Thiamine diphosphate <=> 2-Hydroxyethyl-ThPP + Enzyme N6-(lipoyl)lysine | intracellular | 1.2.4.1 | RP261 or RP262 or RP460 or RP530 or RP805 | -
pyruvate:thiamin diphosphate acetaldehydetransferase (decarboxylating) | H(+) + H(+) + pyruvate + Thiamine diphosphate <=> CO(2) + 2-Hydroxyethyl-ThPP | intracellular | 1.2.4.1, 2.2.1.6, 4.1.1.1 | RP261 or RP262 or RP460 or RP530 or RP805 | -
(S)-Malate:NADP+ oxidoreductase(oxaloacetate-decarboxylating) | CO(2) + pyruvate + NADPH <=> NADP(+) + (S)-malate | intracellular | 1.1.1.38, 1.1.1.39, 1.1.1.40, 4.1.1.3 | RP373 | -
(S)-malate hydro-lyase (fumarate-forming) | H2O + fumarate(2-) <=> (S)-malate | intracellular | 4.2.1.2 | RP665 | -
(S)-malate:NAD+ oxidoreductase | H(+) + NADH(2-) + oxaloacetate <=> NAD(+) + (S)-malate | intracellular | 1.1.1.299, 1.1.1.37, 1.1.1.38 | RP376 | -
(S)-malate:NAD+ oxidoreductase (decarboxylating) | NAD(+) + (S)-malate <=> NADH(2-) + CO(2) + pyruvate | intracellular | 1.1.1.38, 1.1.1.39, 1.1.1.40, 4.1.1.3 | RP373 | -
pyruvate:ferredoxin 2-oxidoreductase (CoA-acetylating) | H(+) + CO(2) + reduced ferredoxin + acetyl-CoA(4-) <=> CoA + oxidized ferredoxin + pyruvate | intracellular | 1.2.7.-, 1.2.7.1 | RP261 or RP262 or RP460 or RP530 or RP805 | -
ATP:pyruvate,phosphate phosphotransferase | pyruvate + ATP + phosphate <=> H(+) + diphosphate(3-) + AMP + phosphoenolpyruvate | intracellular | 2.7.9.1 | RP492 | -
ATP:pyruvate 2-O-phosphotransferase | pyruvate + ATP <=> H(+) + ADP + phosphoenolpyruvate | intracellular | 2.7.1.40 | RP055 | -
diphosphate:acetate phosphotransferase | acetyl phosphate(2-) + phosphate <=> diphosphate(3-) + acetate | intracellular | 2.7.2.12 | RP110 | -
ATP:acetate phosphotransferase | acetyl phosphate(2-) + ADP <=> acetate + ATP | intracellular | 2.7.2.1, 2.7.2.15 | RP110 | -
Acetyl-CoA:formate C-acetyltransferase | CoA + pyruvate <=> acetyl-CoA(4-) + formate | intracellular | 1.97.1.4, 2.3.1.54 | RP261 or RP262 or RP460 or RP530 or RP805 | -
acetyl-CoA:phosphate acetyltransferase | CoA + acetyl phosphate(2-) <=> acetyl-CoA(4-) + phosphate | intracellular | 2.3.1.8 | RP109 | -
enzyme N6-(dihydrolipoyl)lysine:NAD+ oxidoreductase | H(+) + NADH(2-) + Enzyme N6-(lipoyl)lysine <=> dihydrolipoylprotein + NAD(+) | intracellular | 1.8.1.4 | RP460 or RP805 or RP179 or RP180 or RP261 or RP262 or RP530 | -
(S)-malate:NADP+ oxidoreductase | H(+) + oxaloacetate + NADPH <=> NADP(+) + (S)-malate | intracellular | 1.1.1.299, 1.1.1.82 | RP376 | -
Succinate:ubiquinone oxidoreductase | succinate(2-) + Ubiquinone <=> Ubiquinol + fumarate(2-) | intracellular | 1.3.5.1 | RP044 or RP126 or RP127 or RP128 | -

Genes: RP261, RP262, RP460, RP530, RP805, RP179, RP180, RP665, RP376, RP737, RP109, RP110, RP492, RP373, RP055, RP044, RP126, RP127, RP128